SRR9274780.asm1 (Gibbons-Lab/2021_microbiome_course_data): Fatty Acid Metabolism
Organism: an organism or community that the file does not name
23 reactions and 10 genes.
The model file names no subsystems; reactions are grouped by the subsystem or pathway that their identifiers have in BiGG, VMH, KEGG or MetaCyc, so a group may be only a fragment of its pathway.

reaction | equation | compartment | EC | gene rule | PMID
FACOAE1829Z12Z: Linoleoyl-CoA hydrolase (18:2(9Z,12Z)) | H2O + Linoleic coenzyme A => CoA + H+ + Linoleic acid (all cis C18:2) n-6 | cytosol | 3.1.2.2 | - | -
FACOAL141: Fatty acid  CoA ligase  tetradecenoate | ATP + CoA + Tetradecenoate (n-C14:1) => AMP + Diphosphate + Tetradecenoyl-CoA (n-C14:1CoA) | cytosol | 6.2.1.3 | k141_102_71 or k141_109_104 or k141_131_64 or k141_139_20 or k141_83_26 | -
FACOAL60i: Fatty acid  CoA ligase  hexanoate | ATP + CoA + Hexanoate (n-C6:0) => AMP + Hexanoyl-CoA (n-C6:0CoA) + Diphosphate | cytosol | - | k141_109_104 | -
HMR_0260: Palmitoyl Coenzyme A Hydrolase | H2O + Vaccenyl coenzyme A => CoA + H+ + Vaccenic acid | cytosol | - | - | -
MCD: Malonyl-CoA Decarboxylase cytoplasmic | H+ + Malonyl CoA => Acetyl-CoA + CO2 | cytosol | 4.1.1.9 | k141_117_13 and k141_117_42 and k141_136_30 | -
FAS80_L: Fatty acid synthase  n C80   lumped reaction | Acetyl-CoA + 8 H+ + 3 Malonyl CoA + 6 NADPH => 3 CO2 + 4 CoA + 2 H2O + 6 NADP+ + Octanoate (n-C8:0) | cytosol | 2.3.1.85 | k141_17_70 | -
FAS100: Fatty acid synthase  n C100 | 3 H+ + Malonyl CoA + 2 NADPH + Octanoate (n-C8:0) => CO2 + CoA + Decanoate (n-C10:0) + H2O + 2 NADP+ | cytosol | 2.3.1.85 | k141_17_70 | -
FAS120: Fatty acid synthase  n C120 | Decanoate (n-C10:0) + 3 H+ + Malonyl CoA + 2 NADPH => CO2 + CoA + Dodecanoate (n-C12:0) + H2O + 2 NADP+ | cytosol | 2.3.1.85 | k141_17_70 | -
FAS140: Fatty acid synthase  n C140 | Dodecanoate (n-C12:0) + 3 H+ + Malonyl CoA + 2 NADPH => CO2 + CoA + H2O + 2 NADP+ + Tetradecanoate (n-C14:0) | cytosol | 2.3.1.85 | k141_17_70 or k141_51_3 | -
FAO1: Fatty acid oxidation (tetradecanoate) | ATP + 7 CoA + 6 FAD + 6 H2O + 6 NAD+ + Tetradecanoate (n-C14:0) => 7 Acetyl-CoA + AMP + 6 FADH2 + 6 H+ + 6 NADH + Diphosphate | cytosol | - | - | -
FAS160: Fatty acid synthase  n C160 | 3 H+ + Malonyl CoA + 2 NADPH + Tetradecanoate (n-C14:0) => CO2 + CoA + H2O + Hexadecanoate (n-C16:0) + 2 NADP+ | cytosol | 2.3.1.85 | k141_17_70 | -
FAS180: Fatty acid synthase  n C180 | 3 H+ + Hexadecanoate (n-C16:0) + Malonyl CoA + 2 NADPH => CO2 + CoA + H2O + 2 NADP+ + Octadecanoate (n-C18:0) | cytosol | 2.3.1.85 | k141_17_70 | -
FAO3: Fatty acid oxidation (octadecanoate) | ATP + 9 CoA + 8 FAD + 8 H2O + 8 NAD+ + Octadecanoate (n-C18:0) => 9 Acetyl-CoA + AMP + 8 FADH2 + 8 H+ + 8 NADH + Diphosphate | cytosol | - | - | -
FAS181: Fatty acid synthase  n C181 | 4 H+ + Hexadecanoate (n-C16:0) + Malonyl CoA + 3 NADPH + O2 => CO2 + CoA + 3 H2O + 3 NADP+ + Octadecenoate (n-C18:1) | cytosol | - | k141_17_70 | -
FAS161: Fatty acid synthase  n C161 | 4 H+ + Malonyl CoA + 3 NADPH + O2 + Tetradecanoate (n-C14:0) => CO2 + CoA + 3 H2O + Hexadecenoate (n-C16:1) + 3 NADP+ | cytosol | - | k141_17_70 | -
FAO11 | ATP + 8 CoA + 6 FAD + 7 H2O + Hexadecenoate (n-C16:1) + 7 NAD+ => 8 Acetyl-CoA + AMP + 6 FADH2 + 7 H+ + 7 NADH + Diphosphate | cytosol | - | - | -
HMR_0188: Long-Chain-Fatty-Acid Coenzyme A Ligase | ATP + CoA + Dodecanoate (n-C12:0) => AMP + Dodecanoyl-CoA (n-C12:0CoA) + Diphosphate | cytosol | - | k141_102_71 or k141_109_104 or k141_131_64 or k141_139_20 | -
FACOAE50: Fatty acid CoA thioesterase  pentanoate | H2O + Pentanoyl-CoA => CoA + H+ + Pentanoate | cytosol | - | - | -
FACOAL50i: Fatty acid  CoA ligase  pentanoate | ATP + CoA + Pentanoate => AMP + Diphosphate + Pentanoyl-CoA | cytosol | - | k141_109_104 | -
FACOAE70: Fatty acid CoA thioesterase  heptanoate | H2O + Heptanoyl-COA => CoA + H+ + Heptanoate | cytosol | - | - | -
FACOAL_70_c: Acyl-CoA synthetase (7:0) | ATP + CoA + Heptanoate => AMP + Heptanoyl-COA + Diphosphate | cytosol | - | k141_109_104 or k141_139_20 | -
FACOAE90: Fatty acid CoA thioesterase  nonanoate | H2O + Nonanoyl CoA => CoA + H+ + Nonanoate | cytosol | - | - | -
FACOAL90i: Fatty acid  CoA ligase  nonanoic acid | ATP + CoA + Nonanoate => AMP + Nonanoyl CoA + Diphosphate | cytosol | - | k141_109_104 | -